# Ribosome - Asticcacaulis sp. DW145
KEGG pathway astd03010
Organism: Asticcacaulis sp. DW145 (Prokaryotes > Bacteria > Alphaproteobacteria > Asticcacaulis)
Genes are placed on KEGG's reference pathway by orthology. The organism may not use every step.
Only part of this genome's gene assignments is listed here.
Class: Genetic Information Processing > Translation

Genes:
rplA (ATDW_27480): large subunit ribosomal protein L1 [K02863]
rplJ (ATDW_27510): large subunit ribosomal protein L10 [K02864]
rplK (ATDW_27470): large subunit ribosomal protein L11 [K02867]
rplN (ATDW_07550): large subunit ribosomal protein L14 [K02874]
rplO (ATDW_07640): large subunit ribosomal protein L15 [K02876]
rplP (ATDW_07520): large subunit ribosomal protein L16 [K02878]
rplQ (ATDW_07700): large subunit ribosomal protein L17 [K02879]
rplR (ATDW_07610): large subunit ribosomal protein L18 [K02881]
rplB (ATDW_07480): large subunit ribosomal protein L2 [K02886]
rplT (ATDW_16360): large subunit ribosomal protein L20 [K02887]
rplU (ATDW_18350): large subunit ribosomal protein L21 [K02888]
rplV (ATDW_07500): large subunit ribosomal protein L22 [K02890]
ATDW_07470: large subunit ribosomal protein L23 [K02892]
rplX (ATDW_07560): large subunit ribosomal protein L24 [K02895]
ATDW_09550: large subunit ribosomal protein L25 [K02897]
rpmA (ATDW_18340): large subunit ribosomal protein L27 [K02899]
rpmB (ATDW_08960): large subunit ribosomal protein L28 [K02902]
rpmC (ATDW_07530): large subunit ribosomal protein L29 [K02904]
rplC (ATDW_07450): large subunit ribosomal protein L3 [K02906]
rpmD (ATDW_07630): large subunit ribosomal protein L30 [K02907]
rpmE (ATDW_15650): large subunit ribosomal protein L31 [K02909]
rpmF (ATDW_29270): large subunit ribosomal protein L32 [K02911]
rpmG (ATDW_32040): large subunit ribosomal protein L33 [K02913]
rpmH (ATDW_16610): large subunit ribosomal protein L34 [K02914]
rpmI (ATDW_16350): large subunit ribosomal protein L35 [K02916]
ykgO (ATDW_13900): large subunit ribosomal protein L36 [K02919]
rplE (ATDW_07570): large subunit ribosomal protein L5 [K02931]
rplL (ATDW_27520): large subunit ribosomal protein L7/L12 [K02935]
rplI (ATDW_27800): large subunit ribosomal protein L9 [K02939]
rpsA (ATDW_22060): small subunit ribosomal protein S1 [K02945]
rpsK (ATDW_07680): small subunit ribosomal protein S11 [K02948]
ATDW_07380: small subunit ribosomal protein S12 [K02950]
rpsM (ATDW_07670): small subunit ribosomal protein S13 [K02952]
rpsN (ATDW_07580): small subunit ribosomal protein S14 [K02954]
rpsO (ATDW_01120): small subunit ribosomal protein S15 [K02956]
rpsP (ATDW_01810): small subunit ribosomal protein S16 [K02959]
rpsQ (ATDW_07540): small subunit ribosomal protein S17 [K02961]
ATDW_27810: small subunit ribosomal protein S18 [K02963]
rpsS (ATDW_07490): small subunit ribosomal protein S19 [K02965]
rpsB (ATDW_28400): small subunit ribosomal protein S2 [K02967]
rpsT (ATDW_22200): small subunit ribosomal protein S20 [K02968]
ATDW_25060: small subunit ribosomal protein S21 [K02970]
rpsC (ATDW_07510): small subunit ribosomal protein S3 [K02982]
rpsD (ATDW_30780): small subunit ribosomal protein S4 [K02986]
rpsE (ATDW_07620): small subunit ribosomal protein S5 [K02988]
rpsF (ATDW_27820): small subunit ribosomal protein S6 [K02990]
rpsG (ATDW_07390): small subunit ribosomal protein S7 [K02992]
rpsH (ATDW_07590): small subunit ribosomal protein S8 [K02994]
rpsI (ATDW_28320): small subunit ribosomal protein S9 [K02996]
